A KEGG organism pathway
Organism: Tsukamurella tyrosinosolvens (Prokaryotes > Bacteria > Actinomycetota > Tsukamurella) (part 7 of 9)
The steps and any description are KEGG's general ones. This genome's genes are matched to them by orthology.

Further reactions:
- 2-Methylpropanoyl-CoA <=> 2-Methylprop-2-enoyl-CoA. 2-Methylpropanoyl-CoA + Acceptor <=> 2-Methylprop-2-enoyl-CoA + Reduced acceptor (R02661, EC 1.3.8.5, 1.3.8.7). Catalysed by acyl-CoA dehydrogenase: ASU32_10010, ASU32_14745, ASU32_15775, ASU32_17225, ASU32_23370; short-chain 2-methylacyl-CoA dehydrogenase: ASU32_04855.
- 2-Methylprop-2-enoyl-CoA <=> (S)-3-Hydroxyisobutyryl-CoA. 2-Methylprop-2-enoyl-CoA + H2O <=> (S)-3-Hydroxyisobutyryl-CoA (R04224, EC 4.2.1.17). Catalysed by enoyl-CoA hydratase: ASU32_16600; 3-hydroxyacyl-CoA dehydrogenase / enoyl-CoA hydratase / 3-hydroxybutyryl-CoA epimerase: ASU32_01915, ASU32_23720.
- (S)-3-Hydroxyisobutyrate <=> (S)-Methylmalonate semialdehyde. (S)-3-Hydroxyisobutyrate + NAD+ <=> (S)-Methylmalonate semialdehyde + NADH + H+ (R05066, EC 1.1.1.31). Catalysed by 3-hydroxyisobutyrate dehydrogenase: ASU32_06325.
- (S)-Methylmalonate semialdehyde <=> Propanoyl-CoA. (S)-Methylmalonate semialdehyde + CoA + NAD+ <=> Propanoyl-CoA + CO2 + NADH + H+ (R00935, EC 1.2.1.27). Catalysed by malonate-semialdehyde dehydrogenase (acetylating) / methylmalonate-semialdehyde dehydrogenase: ASU32_06315, ASU32_15975.
- (S)-Methylmalonate semialdehyde <=> Methylmalonate. (S)-Methylmalonate semialdehyde + NAD+ + H2O <=> Methylmalonate + NADH + H+ (R03869, EC 1.2.1.3). Catalysed by aldehyde dehydrogenase (NAD+): ASU32_19285, ASU32_21110.
- (S)-Methylmalonate semialdehyde <=> L-3-Aminoisobutanoate. L-3-Aminoisobutanoate + 2-Oxoglutarate <=> (S)-Methylmalonate semialdehyde + L-Glutamate (R04188, EC 2.6.1.22). Catalysed by 4-aminobutyrate aminotransferase / (S)-3-amino-2-methylpropionate transaminase / 5-aminovalerate transaminase: ASU32_00810.
- 2-Methylpropanoyl-CoA <=> [Dihydrolipoyllysine-residue (2-methylpropanoyl)transferase] S-(2-methylpropanoyl)dihydrolipoyllysine. 2-Methylpropanoyl-CoA + Enzyme N6-(dihydrolipoyl)lysine <=> CoA + [Dihydrolipoyllysine-residue (2-methylpropanoyl)transferase] S-(2-methylpropanoyl)dihydrolipoyllysine (R02662, EC 2.3.1.168). Catalysed by 2-oxoisovalerate dehydrogenase E2 component (dihydrolipoyl transacylase): ASU32_14215.
- Phenylpyruvate <=> 2-Hydroxyphenylacetate. Phenylpyruvate + Oxygen <=> 2-Hydroxyphenylacetate + CO2 (R01372, EC 1.13.11.27). Catalysed by 4-hydroxyphenylpyruvate dioxygenase: ASU32_22490.
- 2-Phenylacetamide <=> Phenylacetic acid. 2-Phenylacetamide + H2O <=> Phenylacetic acid + Ammonia (R02540, EC 3.5.1.4). Catalysed by amidase: ASU32_02920, ASU32_03705, ASU32_11450, amiE (ASU32_15885).
- Phenylacetic acid <=> Phenylacetaldehyde. Phenylacetaldehyde + NAD+ + H2O <=> Phenylacetic acid + NADH + H+ (R02536, EC 1.2.1.39). Catalysed by phenylacetaldehyde dehydrogenase: ASU32_16575.
- L-Phenylalanine <=> 2-Phenylacetamide. L-Phenylalanine + Oxygen <=> 2-Phenylacetamide + CO2 (R00698, EC 1.11.1.21). Catalysed by catalase-peroxidase: ASU32_12275.
- (S)-4-Hydroxymandelate <=> 4-Hydroxyphenylglyoxylate. (S)-4-Hydroxymandelate + Oxygen <=> 4-Hydroxyphenylglyoxylate + Hydrogen peroxide (R06633, EC 1.1.3.46). Catalysed by 4-hydroxymandelate oxidase: ASU32_06245.
- 4-Hydroxyphenylacetaldehyde <=> 4-Hydroxyphenylacetate. 4-Hydroxyphenylacetaldehyde + NAD+ + H2O <=> 4-Hydroxyphenylacetate + NADH + H+ (R02695, EC 1.2.1.39). Catalysed by phenylacetaldehyde dehydrogenase: ASU32_16575.
- 4-Hydroxyphenylacetate <=> 3,4-Dihydroxyphenylacetate. 4-Hydroxyphenylacetate + Oxygen + NADH + H+ <=> 3,4-Dihydroxyphenylacetate + NAD+ + H2O (R02698, EC 1.14.14.9). Catalysed by 4-hydroxyphenylacetate 3-monooxygenase: ASU32_23285.
- Mandelonitrile <=> Prunasin. Prunasin + H2O <=> Mandelonitrile + D-Glucose (R02558, EC 3.2.1.21). Catalysed by beta-glucosidase: ASU32_08370.
- Prunasin <=> Amygdalin. Prunasin + D-Glucose <=> Amygdalin + H2O (R02985, EC 3.2.1.21). Catalysed by beta-glucosidase: ASU32_08370.
- Quercetin <=> Isoquercitrin. Isoquercitrin + H2O <=> Quercetin + beta-D-Glucose (R13065, EC 3.2.1.21). Catalysed by beta-glucosidase: ASU32_08370.
- Ferulate <=> Feruloyl-CoA. Ferulate + CoA + ATP <=> Feruloyl-CoA + Products of ATP breakdown (R05744, EC 6.2.1.34). Catalysed by trans-feruloyl-CoA synthase: ASU32_06880.
- 4-Coumaryl alcohol <=> p-Hydroxyphenyl lignin (R04007, EC 1.11.1.21). Catalysed by catalase-peroxidase: ASU32_12275.
- Coniferyl alcohol <=> Guaiacyl lignin (R02596, EC 1.11.1.21). Catalysed by catalase-peroxidase: ASU32_12275.
- Sinapyl alcohol <=> Syringyl lignin (R03919, EC 1.11.1.21). Catalysed by catalase-peroxidase: ASU32_12275.
- Itaconate <=> Itaconyl-CoA. ATP + Itaconate + CoA <=> ADP + Orthophosphate + Itaconyl-CoA (R02404, EC 6.2.1.5). Catalysed by succinyl-CoA synthetase alpha subunit: ASU32_04915; succinyl-CoA synthetase beta subunit: ASU32_04910.
- 2-Deoxy-5-keto-D-gluconic acid 6-phosphate <=> 2-Deoxy-5-keto-D-gluconic acid. 2-Deoxy-5-keto-D-gluconic acid + ATP <=> 2-Deoxy-5-keto-D-gluconic acid 6-phosphate + ADP (R05661, EC 2.7.1.92). Catalysed by 5-dehydro-2-deoxygluconokinase: ASU32_15985.
- D-Fructose 6-phosphate <=> D-Fructose 1,6-bisphosphate. Diphosphate + D-Fructose 6-phosphate <=> Orthophosphate + D-Fructose 1,6-bisphosphate (R00764, EC 2.7.1.90). Catalysed by ATP-dependent phosphofructokinase / diphosphate-dependent phosphofructokinase: ASU32_16195, ASU32_18075.
- GTP <=> GMP. GTP + H2O <=> GMP + Diphosphate (R00426, EC 3.6.1.9). Catalysed by nucleoside triphosphate diphosphatase: ASU32_05550.
- GTP <=> Guanosine 3'-diphosphate 5'-triphosphate. ATP + GTP <=> AMP + Guanosine 3'-diphosphate 5'-triphosphate (R00429, EC 2.7.6.5). Catalysed by GTP diphosphokinase / guanosine-3',5'-bis(diphosphate) 3'-diphosphatase: ASU32_10565; GTP pyrophosphokinase: ASU32_14675.
- Guanosine 3'-diphosphate 5'-triphosphate <=> Guanosine 3',5'-bis(diphosphate). Guanosine 3'-diphosphate 5'-triphosphate + H2O <=> Guanosine 3',5'-bis(diphosphate) + Orthophosphate (R03409, EC 3.6.1.11, 3.6.1.40). Catalysed by exopolyphosphatase / guanosine-5'-triphosphate,3'-diphosphate pyrophosphatase: ASU32_03360, ASU32_05680.
- Guanosine 3',5'-bis(diphosphate) <=> GDP. Guanosine 3',5'-bis(diphosphate) + H2O <=> GDP + Diphosphate (R00336, EC 3.1.7.2). Catalysed by GTP diphosphokinase / guanosine-3',5'-bis(diphosphate) 3'-diphosphatase: ASU32_10565.
- GDP <=> GTP. GTP + Pyruvate <=> GDP + Phosphoenolpyruvate (R00430, EC 2.7.1.40). Catalysed by pyruvate kinase: ASU32_13745, ASU32_18065.
- GTP <=> 3',5'-Cyclic GMP. GTP <=> 3',5'-Cyclic GMP + Diphosphate (R00434, EC 4.6.1.1). Catalysed by adenylate cyclase: ASU32_01765, ASU32_03475, ASU32_15250, ASU32_21435, ASU32_22075.
- Guanosine <=> Guanine. Guanosine + H2O <=> Guanine + D-Ribose (R01677, EC 3.2.2.1). Catalysed by purine nucleosidase: ASU32_11545.
- Guanine <=> GMP. GMP + Diphosphate <=> Guanine + 5-Phospho-alpha-D-ribose 1-diphosphate (R01229, EC 2.4.2.8). Catalysed by hypoxanthine phosphoribosyltransferase: ASU32_02915.
- Xanthosine <=> Xanthine. Xanthosine + H2O <=> Xanthine + D-Ribose (R02143, EC 3.2.2.1). Catalysed by purine nucleosidase: ASU32_11545.
- Xanthine <=> Xanthosine 5'-phosphate. Xanthosine 5'-phosphate + Diphosphate <=> Xanthine + 5-Phospho-alpha-D-ribose 1-diphosphate (R02142, EC 2.4.2.8). Catalysed by hypoxanthine phosphoribosyltransferase: ASU32_02915.
- Xanthosine 5'-phosphate <=> Xanthosine. Xanthosine 5'-phosphate + H2O <=> Xanthosine + Orthophosphate (R02719, EC 3.1.3.5). Catalysed by 5'-nucleotidase: ASU32_11715; 5'-nucleotidase: ASU32_02860.
- Xanthosine <=> Xanthine. Xanthosine + Orthophosphate <=> Xanthine + alpha-D-Ribose 1-phosphate (R02297, EC 2.4.2.1). Catalysed by purine-nucleoside phosphorylase: ASU32_18155; purine-nucleoside phosphorylase: ASU32_01410.
- dGTP <=> dGMP. dGTP + H2O <=> dGMP + Diphosphate (R01855, EC 3.6.1.-). Catalysed by XTP/dITP diphosphohydrolase: ASU32_07365.
- dGTP <=> Deoxyguanosine. dGTP + H2O <=> Deoxyguanosine + Triphosphate (R01856, EC 3.1.5.1). Catalysed by dGTPase: ASU32_15305.
- Deoxyguanosine <=> dGMP. dGMP + H2O <=> Deoxyguanosine + Orthophosphate (R01968, EC 3.1.3.5). Catalysed by 5'-nucleotidase: ASU32_11715; 5'-nucleotidase: ASU32_02860.
- Deoxyguanosine <=> Guanine. Deoxyguanosine + Orthophosphate <=> Guanine + 2-Deoxy-D-ribose 1-phosphate (R01969, EC 2.4.2.1). Catalysed by purine-nucleoside phosphorylase: ASU32_18155; purine-nucleoside phosphorylase: ASU32_01410.
- Dihydrofolate <=> Folate. Dihydrofolate + NAD+ <=> Folate + NADH + H+ (R02235, EC 1.5.1.3). Catalysed by dihydrofolate reductase: ASU32_09545.
- Folate <=> Tetrahydrofolate. Tetrahydrofolate + 2 NAD+ <=> Folate + 2 NADH + 2 H+ (R00937, EC 1.5.1.3). Catalysed by dihydrofolate reductase: ASU32_09545.
- Tetrahydrofolate <=> 10-Formyltetrahydrofolate. 10-Formyltetrahydrofolate + H2O <=> Formate + Tetrahydrofolate (R00944, EC 3.5.1.10). Catalysed by formyltetrahydrofolate deformylase: ASU32_20860.
- Folinic acid <=> 5,10-Methenyltetrahydrofolate. ATP + Folinic acid + H+ <=> ADP + Orthophosphate + 5,10-Methenyltetrahydrofolate (R02301, EC 6.3.3.2). Catalysed by 5-formyltetrahydrofolate cyclo-ligase: ASU32_05120.
- Tetrahydrofolate <=> 10-Formyltetrahydrofolate. L-Methionyl-tRNA + 10-Formyltetrahydrofolate <=> Tetrahydrofolate + N-Formylmethionyl-tRNA (R03940, EC 2.1.2.9). Catalysed by methionyl-tRNA formyltransferase: ASU32_14180, ASU32_21055.
- Tetrahydrofolate <=> 5,10-Methenyltetrahydrofolate. 5'-Phosphoribosylglycinamide + 5,10-Methenyltetrahydrofolate + H2O <=> 5'-Phosphoribosyl-N-formylglycinamide + Tetrahydrofolate (R04326, EC 2.1.2.2). Catalysed by phosphoribosylglycinamide formyltransferase 1: ASU32_04940.
- Folate <=> Tetrahydrofolate. Tetrahydrofolate + 2 NADP+ <=> Folate + 2 NADPH + 2 H+ (R00940, EC 1.5.1.3). Catalysed by dihydrofolate reductase: ASU32_09545.
- Dihydrofolate <=> Folate. Dihydrofolate + NADP+ <=> Folate + NADPH + H+ (R02236, EC 1.5.1.3). Catalysed by dihydrofolate reductase: ASU32_09545.
- L-Methionine <=> Methanethiol. O-Acetyl-L-homoserine + Methanethiol <=> L-Methionine + Acetate (R00651, EC 2.5.1.49). Catalysed by O-acetylhomoserine (thiol)-lyase: ASU32_19650.
- Thiosulfate <=> Sulfite. Thiosulfate + Cyanide ion <=> Sulfite + Thiocyanate (R01931, EC 2.8.1.1). Catalysed by thiosulfate/3-mercaptopyruvate sulfurtransferase: ASU32_17370, ASU32_17890, ASU32_20225.
- Adenylyl sulfate <=> P1,P4-Bis(5'-adenosyl)tetraphosphate. Adenylyl sulfate + ATP <=> Sulfate + P1,P4-Bis(5'-adenosyl)tetraphosphate (R01618, EC 2.7.7.53). Catalysed by ATP adenylyltransferase: ASU32_10395.
- AMP <=> Adenosine. ATP + Adenosine <=> ADP + AMP (R00185, EC 2.7.1.20). Catalysed by adenosine kinase: ASU32_14860.
- Adenosine <=> Adenine. Adenosine + H2O <=> Adenine + D-Ribose (R01245, EC 3.2.2.1). Catalysed by purine nucleosidase: ASU32_11545.
- Adenosine <=> Adenine. Adenosine + Orthophosphate <=> Adenine + alpha-D-Ribose 1-phosphate (R01561, EC 2.4.2.1). Catalysed by purine-nucleoside phosphorylase: ASU32_18155; purine-nucleoside phosphorylase: ASU32_01410; purine-nucleoside/S-methyl-5'-thioadenosine phosphorylase / adenosine deaminase: ASU32_14515.
- AMP <=> Adenine. AMP + Diphosphate <=> Adenine + 5-Phospho-alpha-D-ribose 1-diphosphate (R00190, EC 2.4.2.7). Catalysed by adenine phosphoribosyltransferase: ASU32_10560.
- P1,P4-Bis(5'-adenosyl)tetraphosphate <=> ADP. ADP + ATP <=> Orthophosphate + P1,P4-Bis(5'-adenosyl)tetraphosphate (R00126, EC 2.7.7.53). Catalysed by ATP adenylyltransferase: ASU32_10395.
- ATP <=> AMP. ATP + H2O <=> AMP + Diphosphate (R00087, EC 3.6.1.9). Catalysed by nucleoside triphosphate diphosphatase: ASU32_05550.
- ATP <=> 3',5'-Cyclic AMP. ATP <=> 3',5'-Cyclic AMP + Diphosphate (R00089, EC 4.6.1.1). Catalysed by adenylate cyclase: ASU32_01765, ASU32_03475, ASU32_15250, ASU32_21435, ASU32_22075.
- dATP <=> dADP. dATP + Pyruvate <=> dADP + Phosphoenolpyruvate (R01138, EC 2.7.1.40). Catalysed by pyruvate kinase: ASU32_13745, ASU32_18065.
- dADP <=> dAMP. ATP + dAMP <=> ADP + dADP (R01547, EC 2.7.4.3). Catalysed by adenylate kinase: ASU32_19685.
- dAMP <=> Deoxyadenosine. dAMP + H2O <=> Deoxyadenosine + Orthophosphate (R02088, EC 3.1.3.5). Catalysed by 5'-nucleotidase: ASU32_11715; 5'-nucleotidase: ASU32_02860.
- Deoxyadenosine <=> Deoxyinosine. Deoxyadenosine + H2O <=> Deoxyinosine + Ammonia (R02556, EC 3.5.4.4). Catalysed by adenosine deaminase: ASU32_18190.
- Deoxyadenosine <=> Adenine. Deoxyadenosine + Orthophosphate <=> Adenine + 2-Deoxy-D-ribose 1-phosphate (R02557, EC 2.4.2.1). Catalysed by purine-nucleoside phosphorylase: ASU32_18155; purine-nucleoside phosphorylase: ASU32_01410.
- Dimethyl sulfone <=> Methanesulfonic acid. Dimethyl sulfone + 2 Reduced FMN + 2 Oxygen <=> Methanesulfonic acid + Formaldehyde + 2 FMN + 2 H2O (R10203, EC 1.14.14.35). Catalysed by dimethylsulfone monooxygenase: ASU32_07780.
- Methanesulfonic acid <=> Sulfite. Methanesulfonic acid + Reduced FMN + Oxygen <=> FMN + Sulfite + H2O + Formaldehyde (R10206, EC 1.14.14.34, 1.14.14.5). Catalysed by FMN reductase: ASU32_10875; alkanesulfonate monooxygenase: ASU32_07785.
- L-Methionine <=> L-Methionine S-oxide. L-Methionine + Thioredoxin disulfide + H2O <=> L-Methionine S-oxide + Thioredoxin (R02025, EC 1.8.4.14). Catalysed by L-methionine (R)-S-oxide reductase: ASU32_01580.
- Cob(I)yrinate a,c diamide <=> Adenosyl cobyrinate a,c diamide. Cob(I)yrinate a,c diamide + ATP <=> Adenosyl cobyrinate a,c diamide + Triphosphate (R05220, EC 2.5.1.17). Catalysed by cob(I)alamin adenosyltransferase: ASU32_07095; cob(I)alamin adenosyltransferase: ASU32_09215.
- 1-(5'-Phosphoribosyl)-5-amino-4-imidazolecarboxamide <=> 5-Amino-4-imidazolecarboxyamide. 1-(5'-Phosphoribosyl)-5-amino-4-imidazolecarboxamide + Diphosphate <=> 5-Amino-4-imidazolecarboxyamide + 5-Phospho-alpha-D-ribose 1-diphosphate (R04378, EC 2.4.2.7). Catalysed by adenine phosphoribosyltransferase: ASU32_10560.
- Inosine <=> Hypoxanthine. Inosine + H2O <=> Hypoxanthine + D-Ribose (R01770, EC 3.2.2.1). Catalysed by purine nucleosidase: ASU32_11545.
- Hypoxanthine <=> Deoxyinosine. Deoxyinosine + Orthophosphate <=> Hypoxanthine + 2-Deoxy-D-ribose 1-phosphate (R02748, EC 2.4.2.1). Catalysed by purine-nucleoside phosphorylase: ASU32_18155; purine-nucleoside phosphorylase: ASU32_01410.
- IMP <=> Hypoxanthine. IMP + Diphosphate <=> Hypoxanthine + 5-Phospho-alpha-D-ribose 1-diphosphate (R01132, EC 2.4.2.8). Catalysed by hypoxanthine phosphoribosyltransferase: ASU32_02915.
- IMP <=> GMP. IMP + Ammonia + NADP+ <=> GMP + NADPH + H+ (R01134, EC 1.7.1.7). Catalysed by GMP reductase: ASU32_12580.
- Dimethylallyl diphosphate <=> tRNA containing 6-isopentenyladenosine. Dimethylallyl diphosphate + tRNA adenine <=> Diphosphate + tRNA containing 6-isopentenyladenosine (R01122, EC 2.5.1.75). Catalysed by tRNA dimethylallyltransferase: ASU32_09720.
- 3-Methyl-2-oxobutanoic acid <=> L-Valine. L-Valine + Pyruvate <=> 3-Methyl-2-oxobutanoic acid + L-Alanine (R01215, EC 2.6.1.66). Catalysed by alanine-synthesizing transaminase: ASU32_02465.
- 3-Methyl-2-oxobutanoic acid <=> [Dihydrolipoyllysine-residue (2-methylpropanoyl)transferase] S-(2-methylpropanoyl)dihydrolipoyllysine. 3-Methyl-2-oxobutanoic acid + Enzyme N6-(lipoyl)lysine <=> [Dihydrolipoyllysine-residue (2-methylpropanoyl)transferase] S-(2-methylpropanoyl)dihydrolipoyllysine + CO2 (R01701, EC 1.2.4.4). Catalysed by 2-oxoisovalerate dehydrogenase E1 component subunit alpha: ASU32_14205; 2-oxoisovalerate dehydrogenase E1 component subunit beta: ASU32_14210.
- 2-Oxobutanoate <=> 2-(alpha-Hydroxypropyl)thiamine diphosphate. 2-Oxobutanoate + Thiamin diphosphate <=> 2-(alpha-Hydroxypropyl)thiamine diphosphate + CO2 (R10996, EC 1.2.4.4). Catalysed by 2-oxoisovalerate dehydrogenase E1 component subunit alpha: ASU32_14205; 2-oxoisovalerate dehydrogenase E1 component subunit beta: ASU32_14210.
- 2-(alpha-Hydroxypropyl)thiamine diphosphate <=> Enzyme N6-(S-propyldihydrolipoyl)lysine. 2-(alpha-Hydroxypropyl)thiamine diphosphate + Enzyme N6-(lipoyl)lysine <=> Enzyme N6-(S-propyldihydrolipoyl)lysine + Thiamin diphosphate (R10997, EC 1.2.4.4). Catalysed by 2-oxoisovalerate dehydrogenase E1 component subunit alpha: ASU32_14205; 2-oxoisovalerate dehydrogenase E1 component subunit beta: ASU32_14210.
- (S)-3-Methyl-2-oxopentanoic acid <=> [Dihydrolipoyllysine-residue (2-methylpropanoyl)transferase] S-(2-methylbutanoyl)dihydrolipoyllysine. (S)-3-Methyl-2-oxopentanoic acid + Enzyme N6-(lipoyl)lysine <=> [Dihydrolipoyllysine-residue (2-methylpropanoyl)transferase] S-(2-methylbutanoyl)dihydrolipoyllysine + CO2 (R04225, EC 1.2.4.4). Catalysed by 2-oxoisovalerate dehydrogenase E1 component subunit alpha: ASU32_14205; 2-oxoisovalerate dehydrogenase E1 component subunit beta: ASU32_14210.
- (S)-2-Methylbutanoyl-CoA <=> [Dihydrolipoyllysine-residue (2-methylpropanoyl)transferase] S-(2-methylbutanoyl)dihydrolipoyllysine. (S)-2-Methylbutanoyl-CoA + Enzyme N6-(dihydrolipoyl)lysine <=> CoA + [Dihydrolipoyllysine-residue (2-methylpropanoyl)transferase] S-(2-methylbutanoyl)dihydrolipoyllysine (R03174, EC 2.3.1.168). Catalysed by 2-oxoisovalerate dehydrogenase E2 component (dihydrolipoyl transacylase): ASU32_14215.
- D-Fructose <=> D-Fructose 6-phosphate. ATP + D-Fructose <=> ADP + D-Fructose 6-phosphate (R00760, EC 2.7.1.4). Catalysed by fructokinase: ASU32_02785.
- D-Fructose 1-phosphate <=> Glycerone phosphate. D-Fructose 1-phosphate <=> Glycerone phosphate + D-Glyceraldehyde (R02568, EC 4.1.2.13). Catalysed by fructose-bisphosphate aldolase, class II: ASU32_02745, ASU32_18060.
- D-Fructose 1-phosphate <=> D-Fructose 1,6-bisphosphate. ATP + D-Fructose 1-phosphate <=> ADP + D-Fructose 1,6-bisphosphate (R13203, EC 2.7.1.56). Catalysed by 1-phosphofructokinase: ASU32_01620.
- D-Fructose <=> D-Fructose 1-phosphate. Protein N(pi)-phospho-L-histidine + D-Fructose <=> Protein histidine + D-Fructose 1-phosphate (R03232, EC 2.7.1.202). Catalysed by fructose PTS system EIIBC or EIIC component: ASU32_01625.
- alpha-D-Glucose <=> beta-D-Glucose (R01602, EC 5.1.3.3). Catalysed by aldose 1-epimerase: ASU32_04550.
- beta-D-Glucose <=> beta-D-Glucose 6-phosphate. ATP + beta-D-Glucose <=> ADP + beta-D-Glucose 6-phosphate (R01600, EC 2.7.1.2). Catalysed by glucokinase: ASU32_06360; glucokinase: ASU32_14710.
- beta-D-Glucose <=> beta-D-Glucose 6-phosphate. Polyphosphate + beta-D-Glucose <=> Polyphosphate + beta-D-Glucose 6-phosphate (R02187, EC 2.7.1.63). Catalysed by polyphosphate glucokinase: ASU32_10090.
- alpha-D-Glucose 6-phosphate <=> alpha-D-Glucose. Protein N(pi)-phospho-L-histidine + D-Glucose <=> Protein histidine + alpha-D-Glucose 6-phosphate (R02738, EC 2.7.1.199). Catalysed by sugar PTS system EIIA component: ASU32_04200.
- CTP <=> CMP. CTP + H2O <=> CMP + Diphosphate (R00515, EC 3.6.1.9, 3.6.1.-). Catalysed by nucleoside triphosphate diphosphatase: ASU32_05550; nucleoside triphosphate pyrophosphatase: ASU32_17855.
- CMP <=> Cytidine. CMP + H2O <=> Cytidine + Orthophosphate (R00511, EC 3.1.3.5). Catalysed by 5'-nucleotidase: ASU32_11715; 5'-nucleotidase: ASU32_02860.
- Cytidine <=> Uridine. Cytidine + H2O <=> Uridine + Ammonia (R01878, EC 3.5.4.5). Catalysed by cytidine deaminase: ASU32_18215.
- CDP <=> CMP. ATP + CMP <=> ADP + CDP (R00512, EC 2.7.4.25). Catalysed by CMP/dCMP kinase: ASU32_12805.
- dCTP <=> dUTP. dCTP + H2O <=> dUTP + Ammonia (R02325, EC 3.5.4.13). Catalysed by dCTP deaminase: ASU32_02455.
- dUDP <=> dUMP. ATP + dUMP <=> ADP + dUDP (R02098, EC 2.7.4.9). Catalysed by dTMP kinase: ASU32_17705.
- D-Proline <=> 1-Pyrroline-2-carboxylate. D-Proline + Oxygen <=> 1-Pyrroline-2-carboxylate + Hydrogen peroxide (R02894, EC 1.4.3.3). Catalysed by D-amino-acid oxidase: ASU32_19995.
- Cadaverine <=> 5-Aminopentanal. Cadaverine + H2O + Oxygen <=> 5-Aminopentanal + Ammonia + Hydrogen peroxide (R06740, EC 1.4.3.21). Catalysed by primary-amine oxidase: ASU32_00825, ASU32_02030.
- L-Serine <=> Dehydroalanine. L-Serine <=> Dehydroalanine + H2O (R00590, EC 4.3.1.17). Catalysed by L-serine dehydratase: ASU32_01770.
- L-Serine <=> L-Cysteine. L-Serine + Hydrogen sulfide <=> L-Cysteine + H2O (R00891, EC 4.2.1.22). Catalysed by cystathionine beta-synthase: ASU32_05745.
- L-Serine <=> 5,10-Methylenetetrahydromethanopterin. L-Serine + 5,6,7,8-Tetrahydromethanopterin <=> 5,10-Methylenetetrahydromethanopterin + Glycine + H2O (R09099, EC 2.1.2.1). Catalysed by glycine hydroxymethyltransferase: ASU32_05875.
- D-Glycerate <=> 2-Hydroxy-3-oxopropanoate. D-Glycerate + NAD+ <=> 2-Hydroxy-3-oxopropanoate + NADH + H+ (R01745, EC 1.1.1.60). Catalysed by 2-hydroxy-3-oxopropionate reductase: ASU32_04725, ASU32_07265.
- D-Glycerate <=> 2-Hydroxy-3-oxopropanoate. D-Glycerate + NADP+ <=> 2-Hydroxy-3-oxopropanoate + NADPH + H+ (R01747, EC 1.1.1.60). Catalysed by 2-hydroxy-3-oxopropionate reductase: ASU32_04725, ASU32_07265.
- Chitobiose <=> N-Acetyl-D-glucosamine. Chitobiose + H2O <=> 2 N-Acetyl-D-glucosamine (R00022, EC 3.2.1.52). Catalysed by beta-N-acetylhexosaminidase: ASU32_02295.
- Uroporphyrinogen I <=> Coproporphyrinogen I. Uroporphyrinogen I <=> Coproporphyrinogen I + 4 CO2 (R04972, EC 4.1.1.37). Catalysed by uroporphyrinogen decarboxylase: ASU32_10155.
- Protoporphyrin <=> Magnesium protoporphyrin. ATP + Protoporphyrin + Magnesium cation + H2O <=> ADP + Orthophosphate + Magnesium protoporphyrin + 2 H+ (R03877, EC 6.6.1.1). Catalysed by magnesium chelatase subunit D: ASU32_09210; magnesium chelatase subunit I: ASU32_04970.
- Heme <=> Heme O. Heme + H2O + trans,trans-Farnesyl diphosphate <=> Heme O + Diphosphate (R07411, EC 2.5.1.141). Catalysed by heme o synthase: ASU32_13925.
- Heme O <=> Heme A. Heme O + H2O + 2 Acceptor <=> Heme A + 2 Reduced acceptor (R07412, EC 1.17.99.9). Catalysed by heme a synthase: ASU32_13895.
- Hydroxyproline <=> L-1-Pyrroline-3-hydroxy-5-carboxylate. Hydroxyproline + NAD+ <=> L-1-Pyrroline-3-hydroxy-5-carboxylate + NADH + H+ (R03291, EC 1.5.1.2). Catalysed by pyrroline-5-carboxylate reductase: ASU32_03380.
- Hydroxyproline <=> L-1-Pyrroline-3-hydroxy-5-carboxylate. Hydroxyproline + NADP+ <=> L-1-Pyrroline-3-hydroxy-5-carboxylate + NADPH + H+ (R03293, EC 1.5.1.2). Catalysed by pyrroline-5-carboxylate reductase: ASU32_03380.
- alpha-D-Ribose 1-phosphate <=> D-Ribose 5-phosphate (R01057, EC 5.4.2.2). Catalysed by phosphoglucomutase: ASU32_17110.
- UMP <=> UTP. UTP + H2O <=> UMP + Diphosphate (R00662, EC 3.6.1.9, 3.6.1.-). Catalysed by nucleoside triphosphate diphosphatase: ASU32_05550; nucleoside triphosphate pyrophosphatase: ASU32_17855.
- UMP <=> Uridine. UMP + H2O <=> Uridine + Orthophosphate (R00963, EC 3.1.3.5). Catalysed by 5'-nucleotidase: ASU32_11715; 5'-nucleotidase: ASU32_02860.
- UMP <=> Uracil. UMP + Diphosphate <=> Uracil + 5-Phospho-alpha-D-ribose 1-diphosphate (R00966, EC 2.4.2.9). Catalysed by uracil phosphoribosyltransferase: ASU32_18170; pyrimidine operon attenuation protein / uracil phosphoribosyltransferase: ASU32_14310.
- Thiamin diphosphate <=> Thiamin monophosphate. Thiamin diphosphate + H2O <=> Thiamin monophosphate + Orthophosphate (R00615, EC 3.6.1.-). Catalysed by ribosome biogenesis GTPase / thiamine phosphate phosphatase: ASU32_17585.
- Thiamin diphosphate <=> Thiamin triphosphate. Thiamin diphosphate + ADP <=> Thiamin triphosphate + AMP (R11319, EC 2.7.4.3). Catalysed by adenylate kinase: ASU32_19685.
- 1-Phosphatidyl-D-myo-inositol <=> Inositol 1-phosphate. 1-Phosphatidyl-D-myo-inositol + H2O <=> Inositol 1-phosphate + 1,2-Diacyl-sn-glycerol (R03332, EC 3.1.4.3). Catalysed by phospholipase C: ASU32_13450.
- Inositol 1-phosphate <=> myo-Inositol. Inositol 1-phosphate + H2O <=> myo-Inositol + Orthophosphate (R01185, EC 3.1.3.25). Catalysed by myo-inositol-1(or 4)-monophosphatase: ASU32_10095, ASU32_11080.
- myo-Inositol <=> 2,4,6/3,5-Pentahydroxycyclohexanone. myo-Inositol + NAD+ <=> 2,4,6/3,5-Pentahydroxycyclohexanone + NADH + H+ (R01183, EC 1.1.1.18). Catalysed by myo-inositol 2-dehydrogenase / D-chiro-inositol 1-dehydrogenase: ASU32_15955, ASU32_16020.
- 2,4,6/3,5-Pentahydroxycyclohexanone <=> 3D-3,5/4-Trihydroxycyclohexane-1,2-dione. 2,4,6/3,5-Pentahydroxycyclohexanone <=> 3D-3,5/4-Trihydroxycyclohexane-1,2-dione + H2O (R02782, EC 4.2.1.44). Catalysed by inosose dehydratase: ASU32_15960.
- 3D-3,5/4-Trihydroxycyclohexane-1,2-dione <=> 5-Deoxy-D-glucuronate. 3D-3,5/4-Trihydroxycyclohexane-1,2-dione + H2O <=> 5-Deoxy-D-glucuronate (R08603, EC 3.7.1.22). Catalysed by 3D-(3,5/4)-trihydroxycyclohexane-1,2-dione acylhydrolase (decyclizing): ASU32_15965.
- 5-Deoxy-D-glucuronate <=> 2-Deoxy-5-keto-D-gluconic acid (R08503, EC 5.3.1.30). Catalysed by 5-deoxy-glucuronate isomerase: ASU32_15970.
- 1-Phosphatidyl-D-myo-inositol <=> Phosphatidyl-myo-inositol monomannoside. GDP-D-mannose + 1-Phosphatidyl-D-myo-inositol <=> GDP + Phosphatidyl-myo-inositol monomannoside (R12038, EC 2.4.1.345). Catalysed by phosphatidyl-myo-inositol alpha-mannosyltransferase: ASU32_10410.
- Triacylated phosphatidyl-myo-inositol monomannoside <=> Triacylated phosphatidyl-myo-inositol dimannoside. GDP-D-mannose + Triacylated phosphatidyl-myo-inositol monomannoside <=> GDP + Triacylated phosphatidyl-myo-inositol dimannoside (R12041, EC 2.4.1.346). Catalysed by phosphatidyl-myo-inositol dimannoside synthase: ASU32_14740.
- Triacylated phosphatidyl-myo-inositol dimannoside <=> Triacylated phosphatidyl-myo-inositol trimannoside. GDP-D-mannose + Triacylated phosphatidyl-myo-inositol dimannoside <=> GDP + Triacylated phosphatidyl-myo-inositol trimannoside (R11994, EC 2.4.1.-). Catalysed by alpha-1,6-mannosyltransferase: ASU32_20120.
- Phosphatidyl-myo-inositol monomannoside <=> Phosphatidyl-myo-inositol dimannoside. GDP-D-mannose + Phosphatidyl-myo-inositol monomannoside <=> GDP + Phosphatidyl-myo-inositol dimannoside (R12040, EC 2.4.1.346). Catalysed by phosphatidyl-myo-inositol dimannoside synthase: ASU32_14740.
- Menaquinone <=> Menaquinol. Menaquinone + H+ + NADH <=> Menaquinol + NAD+ (R02964, EC 1.6.5.2). Catalysed by NAD(P)H dehydrogenase (quinone): ASU32_06200, ASU32_12750.
- 2-Polyprenyl-6-methoxy-1,4-benzoquinone <=> 2-Polyprenyl-3-methyl-6-methoxy-1,4-benzoquinone. 2-Polyprenyl-6-methoxy-1,4-benzoquinone + S-Adenosyl-L-methionine <=> 2-Polyprenyl-3-methyl-6-methoxy-1,4-benzoquinone + S-Adenosyl-L-homocysteine (R08774). Catalysed by demethylmenaquinone methyltransferase / 2-methoxy-6-polyprenyl-1,4-benzoquinol methylase: ASU32_03755.
- Links Ubiquinol and Ubiquinone. 2 Ubiquinol + Oxygen + 4 H+ <=> 2 Ubiquinone + 2 H2O + 4 H+ (R11325, EC 7.1.1.7). Catalysed by cytochrome bd ubiquinol oxidase subunit I: ASU32_20350; cytochrome bd ubiquinol oxidase subunit II: ASU32_20345.
- meso-2,6-Diaminoheptanedioate <=> UDP-N-acetylmuramoyl-L-alanyl-gamma-D-glutamyl-meso-2,6-diaminopimelate. ATP + UDP-N-acetylmuramoyl-L-alanyl-D-glutamate + meso-2,6-Diaminoheptanedioate <=> ADP + Orthophosphate + UDP-N-acetylmuramoyl-L-alanyl-gamma-D-glutamyl-meso-2,6-diaminopimelate (R02788, EC 6.3.2.13). Catalysed by UDP-N-acetylmuramoyl-L-alanyl-D-glutamate--2,6-diaminopimelate ligase: ASU32_14560.
- UDP-N-acetylmuramoyl-L-alanyl-gamma-D-glutamyl-meso-2,6-diaminopimelate <=> UDP-N-acetylmuramoyl-L-alanyl-D-glutamyl-6-carboxy-L-lysyl-D-alanyl-D-alanine. ATP + UDP-N-acetylmuramoyl-L-alanyl-gamma-D-glutamyl-meso-2,6-diaminopimelate + D-Alanyl-D-alanine <=> ADP + Orthophosphate + UDP-N-acetylmuramoyl-L-alanyl-D-glutamyl-6-carboxy-L-lysyl-D-alanyl-D-alanine (R04617, EC 6.3.2.10). Catalysed by UDP-N-acetylmuramoyl-tripeptide--D-alanyl-D-alanine ligase: ASU32_14555.
- UDP-N-acetylmuramoyl-L-alanyl-D-glutamyl-6-carboxy-L-lysyl-D-alanyl-D-alanine <=> Undecaprenyl-diphospho-N-acetylmuramoyl-L-alanyl-D-glutamyl-meso-2,6-diaminopimeloyl-D-alanyl-D-alanine. UDP-N-acetylmuramoyl-L-alanyl-D-glutamyl-6-carboxy-L-lysyl-D-alanyl-D-alanine + di-trans,poly-cis-Undecaprenyl phosphate <=> UMP + Undecaprenyl-diphospho-N-acetylmuramoyl-L-alanyl-D-glutamyl-meso-2,6-diaminopimeloyl-D-alanyl-D-alanine (R05630, EC 2.7.8.13). Catalysed by phospho-N-acetylmuramoyl-pentapeptide-transferase: ASU32_14550.

The pathway described above: Metabolic pathways - Tsukamurella tyrosinosolvens
KEGG pathway tsm01100
